Enterobacter-Hormaechei (paromita98/RECONSTRUCTION-OF-GENOME-SCALE-METABOLIC-MODEL): pyruvate fermentation to propanoate II (acrylate pathway)
Organism: Enterobacter hormaechei
3 reactions and 1 gene.

reaction | equation | compartment | EC | gene rule | PMID
lactoyl-CoA:propanoate CoA-transferase | Propionate + Lactoyl-CoA <=> H+ + L-Lactate + Propionyl-CoA | cytosol | 2.8.3.1 | NZ_CP035385_1_4389706_4388141 | -
Acetyl-CoA:propanoate CoA-transferase | Acetyl-CoA + Propionate <=> Acetate + Propionyl-CoA | cytosol | 2.8.3.1 | NZ_CP035385_1_4389706_4388141 | -
rxn03798 | Acetate + Lactoyl-CoA <=> H+ + L-Lactate + Acetyl-CoA | cytosol | 2.8.3.1 | NZ_CP035385_1_4389706_4388141 | -